Exchange and demand reactions in Saccharomyces cerevisiae S288C
Subsystem of Results_151006_Anaerobic_0.25_iMM904_NADcorrected_1127_FTHFLm_Rintala_Anaerobic (tlawrence3/Tasmanian-Devil), a genome-scale metabolic model of Saccharomyces cerevisiae S288C. It holds 59 reactions.

Boundary reactions, extracellular space, leaves the system: 2_Hydroxybutyrate; 2_methylbutyraldehyde; 2 methyl 1 butanol; 2_methylpropanal; 2_phenylethanol; 3 Carboxy 3 hydroxy 4 methylpentanoate; S 3 Methyl 2 oxopentanoate; Acetaldehyde; 2_Oxoglutarate; L_Asparagine; L_Aspartate; R R 2 3 Butanediol; Citrate; CO2; episterol; Ethanol; fecosterol; Formate; Fumarate; D Glucosamine 6 phosphate; Glycolaldehyde; L_Glutamine; Glycerol; Hypoxanthine; isobutyl_alcohol; Indole 3 acetaldehyde; Indole 3 ethanol; D_Lactate; Lanosterol; L_Lysine; L_Malate; L_Methionine; Nicotinamide adenine dinucleotide phosphate; Oxaloacetate; Ornithine; Phenylacetaldehyde; Adenosine 3 5 bisphosphate; L_Phenylalanine; Pyruvate; D_Sorbitol; Sulfite; Succinate; Thymine; tetradecanoate n C140; Xanthine; zymosterol.
Boundary reactions, extracellular space, both ways: 4_Aminobenzoate; Ergosterol; Fe2; D_Glucose; H2O; H; myo_Inositol; Ammonium; O2; Phosphate; R Pantothenate; Sulfate; Thiamin.